A KEGG organism pathway
Organism: Yersinia pseudotuberculosis PA3606 (Prokaryotes > Bacteria > Enterobacteria > Yersinia)
The steps and any description are KEGG's general ones. This genome's genes are matched to them by orthology.

Reaction sequence 1 (genes listed for only part of it)
1. Sulfur-carrier protein => Adenylyl-[sulfur-carrier protein]. Sulfur-carrier protein + ATP <=> Adenylyl-[sulfur-carrier protein] + Diphosphate (R07459, EC 2.7.7.73). Catalysed by sulfur carrier protein ThiS adenylyltransferase: BZ19_3758.
2. Adenylyl-[sulfur-carrier protein] => Thiocarboxy-[sulfur-carrier protein]. [Enzyme]-S-sulfanylcysteine + Adenylyl-[sulfur-carrier protein] + Reduced acceptor <=> AMP + Thiocarboxy-[sulfur-carrier protein] + [Enzyme]-cysteine + Acceptor (R07461, EC 2.8.1.4). Catalysed by tRNA uracil 4-sulfurtransferase: thiI (BZ19_300).
3. New starting compound: L-Tyrosine => Iminoglycine. L-Tyrosine + S-Adenosyl-L-methionine + Reduced acceptor <=> Iminoglycine + 4-Cresol + 5'-Deoxyadenosine + L-Methionine + Acceptor (R10246, EC 4.1.99.19). Catalysed by 2-iminoacetate synthase: thiH (BZ19_3755).
4. 1-Deoxy-D-xylulose 5-phosphate + Iminoglycine + Thiocarboxy-[sulfur-carrier protein] => 2-[(2R,5Z)-2-Carboxy-4-methylthiazol-5(2H)-ylidene]ethyl phosphate. 1-Deoxy-D-xylulose 5-phosphate + Iminoglycine + Thiocarboxy-[sulfur-carrier protein] <=> 2-[(2R,5Z)-2-Carboxy-4-methylthiazol-5(2H)-ylidene]ethyl phosphate + Sulfur-carrier protein + 2 H2O (R10247, EC 2.8.1.10). Catalysed by thiazole synthase: BZ19_3756.
5. 2-[(2R,5Z)-2-Carboxy-4-methylthiazol-5(2H)-ylidene]ethyl phosphate => 2-(2-Carboxy-4-methylthiazol-5-yl)ethyl phosphate. Reaction R09977. No gene is listed for this step.
6. New starting compound: Aminoimidazole ribotide => 4-Amino-2-methyl-5-(phosphooxymethyl)pyrimidine. Aminoimidazole ribotide + S-Adenosyl-L-methionine <=> 4-Amino-2-methyl-5-(phosphooxymethyl)pyrimidine + 5'-Deoxyadenosine + L-Methionine + Formate + CO (R03472, EC 4.1.99.17). Catalysed by phosphomethylpyrimidine synthase: thiC (BZ19_3760).
7. 4-Amino-2-methyl-5-(phosphooxymethyl)pyrimidine => 4-Amino-5-hydroxymethyl-2-methylpyrimidine diphosphate. ATP + 4-Amino-2-methyl-5-(phosphooxymethyl)pyrimidine <=> ADP + 4-Amino-5-hydroxymethyl-2-methylpyrimidine diphosphate (R04509, EC 2.7.4.7). Catalysed by hydroxymethylpyrimidine/phosphomethylpyrimidine kinase: thiD (BZ19_2194).
8. 4-Amino-5-hydroxymethyl-2-methylpyrimidine diphosphate + 2-(2-Carboxy-4-methylthiazol-5-yl)ethyl phosphate => Thiamin monophosphate. 4-Amino-5-hydroxymethyl-2-methylpyrimidine diphosphate + 2-(2-Carboxy-4-methylthiazol-5-yl)ethyl phosphate <=> Thiamin monophosphate + Diphosphate + CO2 (R10712, EC 2.5.1.3). Catalysed by thiamine-phosphate pyrophosphorylase: thiE (BZ19_3759).
9. Thiamin monophosphate => Thiamin diphosphate. ATP + Thiamin monophosphate <=> ADP + Thiamin diphosphate (R00617, EC 2.7.4.16). Catalysed by thiamine-monophosphate kinase: thiL (BZ19_295).

Reaction sequence 2 (genes listed for only part of it)
1. 5-(2-Hydroxyethyl)-4-methylthiazole => 4-Methyl-5-(2-phosphooxyethyl)thiazole. Reaction R04448. No gene is listed for this step.
2. New starting compound: 4-Amino-5-hydroxymethyl-2-methylpyrimidine => 4-Amino-2-methyl-5-(phosphooxymethyl)pyrimidine. ATP + 4-Amino-5-hydroxymethyl-2-methylpyrimidine <=> ADP + 4-Amino-2-methyl-5-(phosphooxymethyl)pyrimidine (R03471, EC 2.7.1.49). Catalysed by hydroxymethylpyrimidine/phosphomethylpyrimidine kinase: thiD.
3. 4-Amino-2-methyl-5-(phosphooxymethyl)pyrimidine => 4-Amino-5-hydroxymethyl-2-methylpyrimidine diphosphate. Reaction R04509 (thiD), as in step 7 of reaction sequence 1.
4. 4-Amino-5-hydroxymethyl-2-methylpyrimidine diphosphate + 4-Methyl-5-(2-phosphooxyethyl)thiazole => Thiamin monophosphate. 4-Amino-5-hydroxymethyl-2-methylpyrimidine diphosphate + 4-Methyl-5-(2-phosphooxyethyl)thiazole <=> Diphosphate + Thiamin monophosphate (R03223, EC 2.5.1.3). Catalysed by thiamine-phosphate pyrophosphorylase: thiE.

Further reactions
  Thiamin monophosphate => Thiamine. Thiamin monophosphate + H2O <=> Thiamine + Orthophosphate (R02135, EC 3.1.3.1, 3.1.3.100). Catalysed by alkaline phosphatase: BZ19_1579; ribosome biogenesis GTPase / thiamine phosphate phosphatase: rsgA (BZ19_3888).
  Thiamin diphosphate => Thiamin monophosphate. Thiamin diphosphate + H2O <=> Thiamin monophosphate + Orthophosphate (R00615, EC 3.6.1.-). Catalysed by ribosome biogenesis GTPase / thiamine phosphate phosphatase: rsgA.
  Thiamin diphosphate => Thiamin triphosphate. Thiamin diphosphate + ADP <=> Thiamin triphosphate + AMP (R11319, EC 2.7.4.3). Catalysed by adenylate kinase: BZ19_353.
  Thiamine => Thiamin monophosphate. ATP + Thiamine <=> ADP + Thiamin monophosphate (R02134, EC 2.7.1.89). Catalysed by thiamine kinase: thiK (BZ19_1819).
  D-Glyceraldehyde 3-phosphate + Pyruvate => 1-Deoxy-D-xylulose 5-phosphate. Pyruvate + D-Glyceraldehyde 3-phosphate <=> 1-Deoxy-D-xylulose 5-phosphate + CO2 (R05636, EC 2.2.1.7). Catalysed by 1-deoxy-D-xylulose-5-phosphate synthase: dxs (BZ19_297).
  [Enzyme]-cysteine + L-Cysteine => [Enzyme]-S-sulfanylcysteine. [Enzyme]-cysteine + L-Cysteine <=> [Enzyme]-S-sulfanylcysteine + L-Alanine (R07460, EC 2.8.1.7). Catalysed by cysteine desulfurase: BZ19_1423, iscS (BZ19_2228).

The pathway described above: Thiamine metabolism - Yersinia pseudotuberculosis PA3606
KEGG pathway ypf00730
Class: Metabolism > Metabolism of cofactors and vitamins

Modules complete in this genome
  Thiamine biosynthesis, prokaryotes, AIR (+ DXP/tyrosine) => TMP/TPP (M00127)
